SRR9275192.asm1 (Gibbons-Lab/2021_microbiome_course_data): Metabolite Repair
Organism: an organism or community that the file does not name
8 reactions and 1 gene.
The model file names no subsystems; reactions are grouped by the subsystem or pathway that their identifiers have in BiGG, VMH, KEGG or MetaCyc, so a group may be only a fragment of its pathway.

1. NADH hydratase (NADHHR)
   H2O + NADH → (R)-NADHX  (cytosol)
   Genes: k141_54_139 (can also be spontaneous)

2. NADHX epimerase (NADHXE)
   Adenosine 5'-(3-{5-[(2S)-5-carbamoyl-2-hydroxy-3,4-dihydropyridin-1-yl]-5-deoxy-?-D-ribofuranosyl} dihydrogen diphosphate) ⇌ (R)-NADHX  (cytosol)

3. NADH hydratase (NADHHS)
   H2O + NADH → Adenosine 5'-(3-{5-[(2S)-5-carbamoyl-2-hydroxy-3,4-dihydropyridin-1-yl]-5-deoxy-?-D-ribofuranosyl} dihydrogen diphosphate)  (cytosol)
   Genes: k141_54_139 (can also be spontaneous)

4. NADHX dehydratase (NADHXD)
   ADP + Adenosine 5'-(3-{5-[(2S)-5-carbamoyl-2-hydroxy-3,4-dihydropyridin-1-yl]-5-deoxy-?-D-ribofuranosyl} dihydrogen diphosphate) → AMP + H+ + NADH + Phosphate  (cytosol)

5. NADPH hydratase (NADPHHR)
   H2O + NADPH → (R)-NADPHX  (cytosol)
   Genes: k141_54_139 (can also be spontaneous)

6. NADPHX epimerase (NADPHXE)
   (R)-NADPHX ⇌ (S)-NADPHX  (cytosol)

7. NADPHX dehydratase (NADPHXD)
   ADP + (S)-NADPHX → AMP + H+ + NADPH + Phosphate  (cytosol)

8. NADPH hydratase (NADPHHS)
   H2O + NADPH → (S)-NADPHX  (cytosol)
   Genes: k141_54_139 (can also be spontaneous)